bile acid 7alpha-dehydroxylation in an organism or community that the file does not name
Subsystem of output (mishakula-group/BioEMMA_article), a genome-scale metabolic model of an organism or community that the file does not name. It holds 5 reactions and 2 genes.

reaction | equation | compartment | EC | gene rule | PMID
rxn05048_c0: deoxycholoyl-CoA hydrolase | H2O + Deoxycholoyl-CoA -> 2 H+ + CoA + Deoxycholate | cytosol | 2.8.3.25 | BJKHBEAE_01532 | -
rxn19220_c0: BAI3OXO-OXRED-RXN | NAD + 3-dehydrocholoyl-CoA -> H+ + NADH + 3-dehydro-delta4-choloyl-CoA | cytosol | 1.3.1.115 | BJKHBEAE_01889 | -
rxn41945_c0: 3-oxocholoyl-CoA 4-desaturase | NAD + 3-dehydrochenodeoxycholoyl-CoA <-> H+ + NADH + 7alpha-hydroxy-3-oxochol-4-en-24-oyl-CoA | cytosol | 1.3.1.115 | BJKHBEAE_01889 | -
rxn90079_c0: bile acid CoA-transferase | H+ + Cholate + 12alpha-hydroxy-3-oxochol-4,6-dien-24-oyl-CoA -> Choloyl-CoA + 12alpha-Hydroxy-3-oxochola-4,6-dienoate | cytosol | 2.8.3.25 | BJKHBEAE_01532 | -
rxn90080_c0: bile acid CoA-transferase | H+ + Chenodiol + 3-oxo-delta4,6-7-deoxy-chenodeoxycholoyl-CoA -> Chenodeoxycholoyl-CoA + 3-oxochol-4,6-dienoate-c0 | cytosol | 2.8.3.25 | BJKHBEAE_01532 | -

Genes: BJKHBEAE_01532, BJKHBEAE_01889